filtered-Reactions.tbl (DriesClose/Validation-PaRMMoSaHN): thiazole component of thiamine diphosphate biosynthesis II
Organism: an organism or community that the file does not name
4 reactions and 5 genes.

reaction | equation | compartment | EC | gene rule | PMID
rxn03909_c0: 1-Deoxy-D-xylulose-5-phosphate pyruvate-lyase (carboxylating) | H+ + Pyruvate + Glyceraldehyde3-phosphate -> CO2 + 1-deoxy-D-xylulose5-phosphate | cytosol | 2.2.1.7, 4.1.3.37 | HFBJIN_08795 | -
rxn27289_c0: thiazole synthase | 1-deoxy-D-xylulose5-phosphate + C-terminal Gly-NH-CH(2)-C(O)SH residue + Iminoglycine -> 2 H2O + (2R,5Z)-4-methyl-5-[2-(phosphonatooxy)ethylidene]-2,5-dihydro-1,3-thiazole-2-carboxylate + C-terminal Gly-Gly residue | cytosol | 2.8.1.10 | HFBJIN_08230 | -
rxn25837_c0: RXN-9787 | L-Cysteine + a [ThiI sulfur-carrier protein]-L-cysteine -> L-Alanine + a ThiI persulfide | cytosol | 2.8.1.7 | HFBJIN_06210 or HFBJIN_07315 or HFBJIN_09560 | -
rxn25838_c0: RXN-9788 | 2 Reducedferredoxin + a ThiI persulfide + Adenylated-ThiS-Proteins -> AMP + 2 Oxidizedferredoxin + a [ThiI sulfur-carrier protein]-L-cysteine + C-terminal Gly-NH-CH(2)-C(O)SH residue | cytosol | 2.8.1.7 | HFBJIN_06210 or HFBJIN_07315 or HFBJIN_09560 | -